seed:Methionine Biosynthesis in Escherichia coli K-12
Subsystem of Escherichia coli str. K-12 substr. MG1655 (brsynth/rpExtractSink), a genome-scale metabolic model of Escherichia coli K-12. It holds 8 reactions and 11 genes.
The model file names no subsystems; reactions are grouped by the subsystem or pathway that their identifiers have in BiGG, VMH, KEGG or MetaCyc, so a group may be only a fragment of its pathway.

- H2O + ATP + L-methionine -> diphosphate + S-adenosyl-L-methionine + phosphate in the cytoplasm. R276A6E5E (EC 2.5.1.6), encoded by METK_ECOLI.
- H(+) + L-aspartate 4-semialdehyde + NADPH <-> L-homoserine + NADP(+) in the cytoplasm. R580F11A7 (EC 1.1.1.3), encoded by AK1H_ECOLI or AK2H_ECOLI.
- L-homoserine + succinyl-CoA -> CoA + O-succinyl-L-homoserine in the cytoplasm. R9C8B0865 (EC 2.3.1.46), encoded by META_ECOLI.
- ATP + L-homoserine -> H(+) + O-phosphonato-L-homoserine(2-) + ADP in the cytoplasm. RE3CAD578 (EC 2.7.1.39), encoded by KHSE_ECOLI.
- CoA + O-acetyl-L-serine <-> acetyl-CoA + L-serine in the cytoplasm. R5F46211E (EC 2.3.1.30), encoded by CYSE_ECOLI.
- S-adenosyl-L-homocysteine + H2O -> adenine + S-(5-deoxy-D-ribos-5-yl)-L-homocysteine in the cytoplasm. R97CA8345 (EC 3.2.2.9), encoded by MTNN_ECOLI.
- O-acetyl-L-serine + hydrogen sulfide -> acetate + L-cysteine in the cytoplasm. RA0B9C5E6 (EC 2.5.1.47, 2.5.1.65), encoded by CYSK_ECOLI or CYSM_ECOLI.
- H2O + L-cysteine -> H(+) + NH4(+) + pyruvate + hydrogen sulfide in the cytoplasm. RFDEE4B89 (EC 4.4.1.1, 4.4.1.28, 4.4.1.8), encoded by METC_ECOLI or TNAA_ECOLI.

Genes: METK_ECOLI, AK1H_ECOLI, AK2H_ECOLI, CYSE_ECOLI, MTNN_ECOLI, META_ECOLI, CYSK_ECOLI, CYSM_ECOLI, KHSE_ECOLI, METC_ECOLI, TNAA_ECOLI